# Phenylalanine, tyrosine and tryptophan biosynthesis - Arcobacter sp. 15-2
KEGG pathway arco00400
Organism: Arcobacter sp. 15-2 (Prokaryotes > Bacteria > Campylobacterota > Arcobacter)
The steps and any description are KEGG's general ones. This genome's genes are matched to them by orthology.
Only part of this genome's gene assignments is listed here.
Class: Metabolism > Amino acid metabolism

[Reactions]
  2-Dehydro-3-deoxy-D-arabino-heptonate 7-phosphate => 3-Dehydroquinate. 2-Dehydro-3-deoxy-D-arabino-heptonate 7-phosphate <=> 3-Dehydroquinate + Orthophosphate (R03083, EC 4.2.3.4). Catalysed by 3-dehydroquinate synthase: aroB (ALC152_13120).
  Phenylpyruvate <=> L-Phenylalanine. L-Phenylalanine + 2-Oxoglutarate <=> Phenylpyruvate + L-Glutamate (R00694, EC 2.6.1.9). Catalysed by histidinol-phosphate aminotransferase: hisC (ALC152_09900).
  3-(4-Hydroxyphenyl)pyruvate <=> L-Tyrosine. L-Tyrosine + 2-Oxoglutarate <=> 3-(4-Hydroxyphenyl)pyruvate + L-Glutamate (R00734, EC 2.6.1.9). Catalysed by histidinol-phosphate aminotransferase: hisC.
